Fischerella-sp-NIES-3754 (paromita98/RECONSTRUCTION-OF-GENOME-SCALE-METABOLIC-MODEL): ATP biosynthesis
Organism: an organism or community that the file does not name
3 reactions and 14 genes.

- H2O + ATP => Phosphate + H+ + ADP in the cytosol. ATP phosphohydrolase (protein-secreting) (EC 7.1.2.2, 3.6.3.14), encoded by NZ_AP017305_1_3991529_3993037 or NZ_AP017305_1_1589378_1587714 or NZ_AP017305_1_1979844_1978474 or NZ_AP017305_1_2158480_2157734 or NZ_AP017305_1_2527697_2529160 or NZ_AP017305_1_2606310_2605150 or NZ_AP017305_1_3289421_3287631 or NZ_AP017305_1_3666786_3666019 or NZ_AP017305_1_3685748_3687217 or NZ_AP017305_1_459055_457340 or NZ_AP017305_1_4857315_4855636 or NZ_AP017305_1_5140669_5141430 or NZ_AP017305_1_5243425_5241941 or NZ_AP017305_1_5541099_5539606.
- Phosphate [cytosol] + ADP [cytosol] + 4 H+ [extracellular space] => H2O [cytosol] + 3 H+ [cytosol] + ATP [cytosol]. F(1)-ATPase (EC 7.1.2.2, 3.6.3.14), encoded by NZ_AP017305_1_3991529_3993037.
- H2O [cytosol] + 2 H+ [cytosol] + ATP [cytosol] => Phosphate [cytosol] + ADP [cytosol] + 3 H+ [extracellular space]. ATP synthase (three protons for one ATP) (EC 7.1.2.2, 3.6.3.14), encoded by NZ_AP017305_1_3991529_3993037.